Taurine and hypotaurine metabolism in Levilactobacillus parabrevis
Subsystem of Lactobacillus parabrevis strain LMG 11984 (Tjmoutinho/Lactobacillus), a genome-scale metabolic model of Levilactobacillus parabrevis. It holds 3 reactions and 4 genes.
The model file names no subsystems; reactions are grouped by the subsystem or pathway that their identifiers have in BiGG, VMH, KEGG or MetaCyc, so a group may be only a fragment of its pathway.

1. ATP:acetate phosphotransferase (rxn00225_c), EC 2.7.2.1, 2.7.2.15
   ATP + Acetate <-> ADP + Acetylphosphate  (cytosol)
   Genes: 357278_._3_._peg_._1280 or 357278_._3_._peg_._964

2. acetyl-CoA:phosphate acetyltransferase (rxn00173_c), EC 2.3.1.8
   Phosphate + Acetyl-CoA <-> CoA + Acetylphosphate  (cytosol)
   Genes: 357278_._3_._peg_._876

3. L-arginine:taurine amidinotransferase (rxn14301_c), EC 2.1.4.1
   L-Arginine + Taurine <-> Ornithine + Taurocyamine  (cytosol)
   Genes: 357278_._3_._peg_._2312

Genes: 357278_._3_._peg_._1280, 357278_._3_._peg_._964, 357278_._3_._peg_._2312, 357278_._3_._peg_._876